Entner-Doudoroff pathway III (semi-phosphorylative) in an organism or community that the file does not name
Subsystem of SRR22360838_bin.1 (ParkinsonLab/Chicken_microbiome), a genome-scale metabolic model of an organism or community that the file does not name. It holds 11 reactions and 3 genes.

- 2-Phospho-D-glycerate <-> H2O + Phosphoenolpyruvate in the cytosol. 2-phospho-D-glycerate hydro-lyase (phosphoenolpyruvate-forming) (EC 4.2.1.11), encoded by k141_3745_3420_4712. KEGG R00658; MetaNetX MNXR97932.
- ADP + H+ + Phosphoenolpyruvate -> ATP + Pyruvate in the cytosol. ATP:pyruvate 2-O-phosphotransferase (EC 2.7.1.40), encoded by k141_9199_6580_7998. KEGG R00200; MetaNetX MNXR103371.
- H+ + Phosphoenolpyruvate + GDP -> Pyruvate + GTP in the cytosol. GTP:pyruvate 2-O-phosphotransferase (EC 2.7.1.40), encoded by k141_9199_6580_7998. KEGG R00430; MetaNetX MNXR100460.
- H+ + Phosphoenolpyruvate + CDP -> Pyruvate + CTP in the cytosol. CTP:pyruvate 2-O-phosphotransferase (EC 2.7.1.40), encoded by k141_9199_6580_7998. KEGG R00572; MetaNetX MNXR103373.
- H+ + UDP + Phosphoenolpyruvate -> Pyruvate + UTP in the cytosol. UTP:pyruvate 2-O-phosphotransferase (EC 2.7.1.40), encoded by k141_9199_6580_7998. KEGG R00659; MetaNetX MNXR103372.
- H+ + Phosphoenolpyruvate + IDP -> Pyruvate + ITP in the cytosol. ITP:pyruvate 2-O-phosphotransferase (EC 2.7.1.40), encoded by k141_9199_6580_7998. KEGG R00724; MetaNetX MNXR103374.
- H+ + Phosphoenolpyruvate + dADP -> Pyruvate + dATP in the cytosol. dATP:pyruvate 2-O-phosphotransferase (EC 2.7.1.40), encoded by k141_9199_6580_7998. KEGG R01138; MetaNetX MNXR97145.
- H+ + Phosphoenolpyruvate + dGDP -> Pyruvate + dGTP in the cytosol. dGTP:pyruvate 2-O-phosphotransferase (EC 2.7.1.40), encoded by k141_9199_6580_7998. KEGG R01858; MetaNetX MNXR95613.
- H+ + Phosphoenolpyruvate + NDP -> Pyruvate + NTP in the cytosol. NTP:pyruvate O2-phosphotransferase (EC 2.7.1.40), encoded by k141_9199_6580_7998. KEGG R02320; MetaNetX MNXR107441.
- 2-Phospho-D-glycerate <-> 3-Phosphoglycerate in the cytosol. 2-Phospho-D-glycerate 2,3-phosphomutase (EC 5.4.2.12), encoded by k141_3745_1849_3369. KEGG R01518; MetaNetX MNXR102547.
- 3-Phospho-D-erythronate <-> H2O + Phosphoenol-4-deoxy-3-tetrulosonate in the cytosol. 3-Phospho-D-erythronate hydro-lyase (EC 4.2.1.11), encoded by k141_3745_3420_4712. KEGG R04206; MetaNetX MNXR108733.